One subsystem of SRR9205751.asm1 (Gibbons-Lab/2021_microbiome_course_data), a genome-scale metabolic model of an organism or community that the file does not name: 3 reactions and 3 genes.
The model file names no subsystems; reactions are grouped by the subsystem or pathway that their identifiers have in BiGG, VMH, KEGG or MetaCyc, so a group may be only a fragment of its pathway.

reaction | equation | compartment | EC | gene rule | PMID
Acetolactate synthase (step 2) | 2-(alpha-Hydroxyethyl)thiamine diphosphate + Pyruvate => (S)-2-Acetolactate + Thiamine diphosphate | cytosol | - | k141_23_32 or k141_35_143 | -
Ketol-acid reductoisomerase | (S)-2-Aceto-2-hydroxybutanoate => (R)-3-Hydroxy-3-methyl-2-oxopentanoate | cytosol | - | k141_35_140 | -
Ketol-acid reductoisomerase, (R)-2,3-Dihydroxy-3-methylpentanoate forming | (R)-3-Hydroxy-3-methyl-2-oxopentanoate + H+ + Nicotinamide adenine dinucleotide phosphate - reduced => (R)-2,3-Dihydroxy-3-methylpentanoate + Nicotinamide adenine dinucleotide phosphate | cytosol | - | k141_35_140 | -

Genes: k141_23_32, k141_35_143, k141_35_140

Subsystem: Amino acid metabolism: Valine, Leucine and Isoleucine biosynthesis